A KEGG organism pathway
Organism: Enterobacter hormaechei subsp. hoffmannii ECR091 (Prokaryotes > Bacteria > Enterobacteria > Enterobacter)
Genes are placed on KEGG's reference pathway by orthology. The organism may not use every step.

Reactions:
3-Hydroxyanthranilate => Cinnavalininate. 2 3-Hydroxyanthranilate + 4 Oxygen <=> Cinnavalininate + 2 Superoxide + 2 Hydrogen peroxide + 2 H+ (R02670, EC 1.11.1.21, 1.11.1.6). Catalysed by catalase: katE (ECR091_08760); catalase-peroxidase: ECR091_21430.
Indolepyruvate => Indole-3-acetaldehyde. Indolepyruvate <=> Indole-3-acetaldehyde + CO2 (R01974, EC 4.1.1.74). Catalysed by indolepyruvate decarboxylase: ECR091_15300.
(Indol-3-yl)acetamide => Indole-3-acetate. (Indol-3-yl)acetamide + H2O <=> Indole-3-acetate + Ammonia (R03096, EC 3.5.1.4). Catalysed by amidase: ECR091_13295.
2-Oxoadipate => Glutaryl-CoA. 2-Oxoadipate + CoA + NAD+ <=> Glutaryl-CoA + CO2 + NADH + H+ (R01933, EC 1.2.1.-). Catalysed by dihydrolipoyl dehydrogenase: ECR091_03775; 2-oxoglutarate dehydrogenase E2 component (dihydrolipoamide succinyltransferase): ECR091_06385.
Crotonoyl-CoA => (S)-3-Hydroxybutanoyl-CoA. (S)-3-Hydroxybutanoyl-CoA <=> Crotonoyl-CoA + H2O (R03026, EC 4.2.1.17). Catalysed by enoyl-CoA hydratase: ECR091_10060; 3-hydroxyacyl-CoA dehydrogenase / enoyl-CoA hydratase / 3-hydroxybutyryl-CoA epimerase: fadJ (ECR091_15235); 3-hydroxyacyl-CoA dehydrogenase / enoyl-CoA hydratase / 3-hydroxybutyryl-CoA epimerase / enoyl-CoA isomerase: fadB (ECR091_21040).
(S)-3-Hydroxybutanoyl-CoA => Acetoacetyl-CoA. (S)-3-Hydroxybutanoyl-CoA + NAD+ <=> Acetoacetyl-CoA + NADH + H+ (R01975, EC 1.1.1.35). Catalysed by 3-hydroxyacyl-CoA dehydrogenase / enoyl-CoA hydratase / 3-hydroxybutyryl-CoA epimerase: fadJ; 3-hydroxyacyl-CoA dehydrogenase / enoyl-CoA hydratase / 3-hydroxybutyryl-CoA epimerase / enoyl-CoA isomerase: fadB.
Acetoacetyl-CoA => Acetyl-CoA. 2 Acetyl-CoA <=> CoA + Acetoacetyl-CoA (R00238, EC 2.3.1.9). Catalysed by acetyl-CoA C-acetyltransferase: ECR091_17405.

This pathway is Tryptophan metabolism - Enterobacter hormaechei subsp. hoffmannii ECR091.
KEGG pathway eclc00380
Class: Metabolism > Amino acid metabolism
